A KEGG organism pathway
Organism: Mycobacterium marinum M (Prokaryotes > Bacteria > Actinomycetota > Mycobacterium) (part 2 of 3)
Derived from the reference map by orthology, which does not show that the pathway is active here.

## Reaction sequence 21
2) Anthranilate <=> N-(5-Phospho-D-ribosyl)anthranilate. N-(5-Phospho-D-ribosyl)anthranilate + Diphosphate <=> Anthranilate + 5-Phospho-alpha-D-ribose 1-diphosphate (R01073, EC 2.4.2.18). Catalysed by anthranilate phosphoribosyltransferase: trpD (MMAR_3236).
3) N-(5-Phospho-D-ribosyl)anthranilate <=> 1-(2-Carboxyphenylamino)-1-deoxy-D-ribulose 5-phosphate (R03509, EC 5.3.1.24). Catalysed by phosphoribosyl isomerase A: hisA.
4) 1-(2-Carboxyphenylamino)-1-deoxy-D-ribulose 5-phosphate <=> Indoleglycerol phosphate. 1-(2-Carboxyphenylamino)-1-deoxy-D-ribulose 5-phosphate <=> Indoleglycerol phosphate + CO2 + H2O (R03508, EC 4.1.1.48). Catalysed by indole-3-glycerol phosphate synthase: trpC (MMAR_2413).
5) Indoleglycerol phosphate <=> L-Tryptophan. L-Serine + Indoleglycerol phosphate <=> L-Tryptophan + D-Glyceraldehyde 3-phosphate + H2O (R02722, EC 4.2.1.20). Catalysed by tryptophan synthase alpha chain: trpA (MMAR_2415); tryptophan synthase beta chain: trpB (MMAR_2414).

## Reaction sequence 22 (genes listed for only part of it)
1) D-Glucose 1-phosphate <=> ADP-glucose. ATP + D-Glucose 1-phosphate <=> Diphosphate + ADP-glucose (R00948, EC 2.7.7.27). Catalysed by glucose-1-phosphate adenylyltransferase: glgC (MMAR_4225).
2) ADP-glucose <=> Amylose. Reaction R02421. No gene is listed for this step.
3) Amylose <=> Starch (R02110, EC 2.4.1.18). Catalysed by 1,4-alpha-glucan branching enzyme: glgB (MMAR_4072); 1,4-alpha-glucan branching enzyme: MMAR_1682.
4) Starch <=> Maltodextrin. Starch + n H2O <=> (n+1) Maltodextrin (R11261, EC 3.2.1.68). Catalysed by isoamylase: treX (MMAR_2379), treX_1 (MMAR_3515).
5) Maltodextrin <=> 1-alpha-D-[(1->4)-alpha-D-Glucosyl](n-1)-alpha-D-glucopyranoside (R01824, EC 5.4.99.15). Catalysed by (1->4)-alpha-D-glucan 1-alpha-D-glucosylmutase: treY (MMAR_2378).
6) 1-alpha-D-[(1->4)-alpha-D-Glucosyl](n-1)-alpha-D-glucopyranoside <=> alpha,alpha-Trehalose. 1-alpha-D-[(1->4)-alpha-D-Glucosyl](n-1)-alpha-D-glucopyranoside + H2O <=> alpha,alpha-Trehalose + Maltodextrin (R11256, EC 3.2.1.141). Catalysed by maltooligosyltrehalose trehalohydrolase: treZ (MMAR_2377).

## Reaction sequence 23 (genes listed for only part of it)
1) alpha-D-Sedoheptulopyranose 7-phosphate <=> 2-epi-5-epi-Valiolone. alpha-D-Sedoheptulopyranose 7-phosphate <=> 2-epi-5-epi-Valiolone + Orthophosphate (R10937, EC 4.2.3.152). Catalysed by 2-epi-5-epi-valiolone synthase: aroB_1 (MMAR_0578).
2) 2-epi-5-epi-Valiolone <=> 2-epi-5-epi-Valiolone 7-phosphate. ATP + 2-epi-5-epi-Valiolone <=> ADP + 2-epi-5-epi-Valiolone 7-phosphate (R11185, EC 2.7.1.188). Catalysed by 2-epi-5-epi-valiolone 7-kinase: MMAR_0581.
3) 2-epi-5-epi-Valiolone 7-phosphate <=> 5-epi-Valiolone 7-phosphate (R11081, EC 5.1.3.35). Catalysed by 2-epi-5-epi-valiolone 7-phosphate 2-epimerase: MMAR_0583.
4) 5-epi-Valiolone 7-phosphate <=> 5-epi-Valiolol 7-phosphate. 5-epi-Valiolone 7-phosphate + NADH + H+ <=> 5-epi-Valiolol 7-phosphate + NAD+ (R11243, EC 1.1.1.-). Catalysed by 2-epi-valiolone-7-phosphate 1-reductase: MMAR_0582.
5) 5-epi-Valiolol 7-phosphate <=> 1-epi-Valienol 7-phosphate (R11244). Catalysed by cyclitol oxidoreductase: MMAR_0579.
6) 1-epi-Valienol 7-phosphate <=> 1,7-Diphospho-1-epi-valienol. Reaction R11245. No gene is listed for this step.
7) 1,7-Diphospho-1-epi-valienol <=> NDP-1-epi-valienol 7-phosphate. Reaction R11246. No gene is listed for this step.
8) dTDP-4-amino-4,6-dideoxy-D-glucose + NDP-1-epi-valienol 7-phosphate <=> dTDP-acarviose-7-phosphate. Reaction R11247. No gene is listed for this step.
9) dTDP-acarviose-7-phosphate => Acarbose 7IV-phosphate. Reaction R11248. No gene is listed for this step.
10) Acarbose 7IV-phosphate => Acarbose. Reaction R11305. No gene is listed for this step.

## Reaction sequence 24
1) Chorismate <=> Prephenate (R01715, EC 5.4.99.5). Catalysed by chorismate mutase: MMAR_2773, MMAR_4555.
2) Prephenate <=> Phenylpyruvate. Prephenate <=> Phenylpyruvate + H2O + CO2 (R01373, EC 4.2.1.51). Catalysed by prephenate dehydratase: pheA (MMAR_5390).
3) Phenylpyruvate <=> L-Phenylalanine. L-Phenylalanine + 2-Oxoglutarate <=> Phenylpyruvate + L-Glutamate (R00694, EC 2.6.1.9). Catalysed by histidinol-phosphate aminotransferase: hisC1, cobC, hisC2.

## Further reactions
* Obtusifoliol <=> 4alpha-Methyl-5alpha-ergosta-8,14,24(28)-trien-3beta-ol. Obtusifoliol + 3 [Reduced NADPH---hemoprotein reductase] + 3 Oxygen <=> 4alpha-Methyl-5alpha-ergosta-8,14,24(28)-trien-3beta-ol + Formate + 3 [Oxidized NADPH---hemoprotein reductase] + 4 H2O (R05731, EC 1.14.14.154). Catalysed by sterol 14alpha-demethylase: cyp51B1 (MMAR_4932).
* Lanosterol <=> 4,4-Dimethyl-5alpha-cholesta-8,14,24-trien-3beta-ol. Lanosterol + 3 [Reduced NADPH---hemoprotein reductase] + 3 Oxygen <=> 4,4-Dimethyl-5alpha-cholesta-8,14,24-trien-3beta-ol + Formate + 3 [Oxidized NADPH---hemoprotein reductase] + 4 H2O (R05640, EC 1.14.14.154). Catalysed by sterol 14alpha-demethylase: cyp51B1.
* OPC8-CoA <=> trans-2-Enoyl-OPC8-CoA. OPC8-CoA + FAD <=> trans-2-Enoyl-OPC8-CoA + FADH2 (R07888, EC 1.3.3.6). Catalysed by acyl-CoA oxidase: MMAR_3631.
* 3-Oxo-OPC8-CoA <=> OPC6-CoA. OPC6-CoA + Acetyl-CoA <=> CoA + 3-Oxo-OPC8-CoA (R07891, EC 2.3.1.16). Catalysed by acetyl-CoA acyltransferase: fadA5, fadA6_1, ltp1_1, fadA6_4, ltp1, fadA6_3, fadA6_2.
* OPC6-CoA <=> trans-2-Enoyl-OPC6-CoA. OPC6-CoA + FAD <=> trans-2-Enoyl-OPC6-CoA + FADH2 (R07892, EC 1.3.3.6). Catalysed by acyl-CoA oxidase: MMAR_3631.
* 3-Oxo-OPC6-CoA <=> OPC4-CoA. OPC4-CoA + Acetyl-CoA <=> CoA + 3-Oxo-OPC6-CoA (R07895, EC 2.3.1.16). Catalysed by acetyl-CoA acyltransferase: fadA5, fadA6_1, ltp1_1, fadA6_4, ltp1, fadA6_3, fadA6_2.
* OPC4-CoA <=> trans-2-Enoyl-OPC4-CoA. OPC4-CoA + FAD <=> trans-2-Enoyl-OPC4-CoA + FADH2 (R07896, EC 1.3.3.6). Catalysed by acyl-CoA oxidase: MMAR_3631.
* 3-Oxo-OPC4-CoA <=> (+)-7-Isojasmonic acid CoA. (+)-7-Isojasmonic acid CoA + Acetyl-CoA <=> CoA + 3-Oxo-OPC4-CoA (R07899, EC 2.3.1.16). Catalysed by acetyl-CoA acyltransferase: fadA5, fadA6_1, ltp1_1, fadA6_4, ltp1, fadA6_3, fadA6_2.
* 2,3-Dimethyl-5-phytylquinol <=> gamma-Tocopherol (R07502, EC 5.5.1.24). Catalysed by tocopherol cyclase: MMAR_3430.
* 2-Methyl-6-phytylquinol <=> delta-Tocopherol (R07503, EC 5.5.1.24). Catalysed by tocopherol cyclase: MMAR_3430.
* 6-Geranylgeranyl-2,3-dimethylbenzene-1,4-diol <=> gamma-Tocotrienol. gamma-Tocotrienol <=> 6-Geranylgeranyl-2,3-dimethylbenzene-1,4-diol (R10624, EC 5.5.1.24). Catalysed by tocopherol cyclase: MMAR_3430.
* 6-Geranylgeranyl-2-methylbenzene-1,4-diol <=> delta-Tocotrienol. delta-Tocotrienol <=> 6-Geranylgeranyl-2-methylbenzene-1,4-diol (R10623, EC 5.5.1.24). Catalysed by tocopherol cyclase: MMAR_3430.
* 2-Phosphoglycolate <=> Glycolate. 2-Phosphoglycolate + H2O <=> Glycolate + Orthophosphate (R01334, EC 3.1.3.18). Catalysed by phosphoglycolate phosphatase: MMAR_3308.
* Glycolate + Oxygen <=> Glyoxylate + Hydrogen peroxide (R00475, EC 1.1.3.15). Catalysed by glycolate dehydrogenase FAD-linked subunit: MMAR_3413, MMAR_4183.
* Hydrogen peroxide <=> Oxygen. 2 Hydrogen peroxide <=> Oxygen + 2 H2O (R00009, EC 1.11.1.6). Catalysed by catalase: MMAR_2060, katE (MMAR_5217).
* Glycine <=> L-Serine. 5,10-Methylenetetrahydrofolate + Glycine + H2O <=> Tetrahydrofolate + L-Serine (R00945, EC 2.1.2.1). Catalysed by glycine hydroxymethyltransferase: glyA2 (MMAR_0208), glyA1 (MMAR_4375).
* Glycine <=> Ammonia. Glycine + Tetrahydrofolate + NAD+ <=> 5,10-Methylenetetrahydrofolate + Ammonia + CO2 + NADH + H+ (R01221, EC 1.4.1.27). Catalysed by glycine cleavage system P protein (glycine dehydrogenase): gcvB_1 (MMAR_0211), gcvB (MMAR_2708); dihydrolipoyl dehydrogenase: lpd (MMAR_0785); glycine cleavage system T protein (aminomethyltransferase): gcvT_1 (MMAR_0210), gcvT (MMAR_3256); glycine cleavage system H protein: gcvH_1 (MMAR_0209), gcvH (MMAR_2703).
* Chorismate <=> 4-Hydroxybenzoate. 4-Hydroxybenzoate + Pyruvate <=> Chorismate (R01302, EC 4.1.3.40). Catalysed by chorismate lyase: MMAR_1760.
* 2-Methoxy-6-all-trans-polyprenyl-1,4-benzoquinol <=> 5-Methoxy-2-methyl-3-(all-trans-polyprenyl)benzene-1,4-diol. S-Adenosyl-L-methionine + 2-Methoxy-6-all-trans-polyprenyl-1,4-benzoquinol <=> S-Adenosyl-L-homocysteine + 5-Methoxy-2-methyl-3-(all-trans-polyprenyl)benzene-1,4-diol (R09737, EC 2.1.1.201). Catalysed by demethylmenaquinone methyltransferase / 2-methoxy-6-polyprenyl-1,4-benzoquinol methylase: menH.
* D-Fructose 6-phosphate <=> D-Mannose 6-phosphate. D-Mannose 6-phosphate <=> D-Fructose 6-phosphate (R00772, EC 5.3.1.8). Catalysed by mannose-6-phosphate isomerase: manA (MMAR_1287).
* D-Mannose 6-phosphate <=> D-Mannose 1-phosphate (R01818, EC 5.4.2.8). Catalysed by phosphomannomutase: pmmB (MMAR_1218), pmmA (MMAR_1285).
* D-Mannose 1-phosphate <=> GDP-mannose. GTP + D-Mannose 1-phosphate <=> Diphosphate + GDP-mannose (R00885, EC 2.7.7.13). Catalysed by mannose-1-phosphate guanylyltransferase: manB (MMAR_1277).
* Anthraniloyl-CoA <=> 2-Methylquinolin-4-ol. Anthraniloyl-CoA + 2 Malonyl-CoA <=> 2-Methylquinolin-4-ol + 3 CO2 + 3 CoA (R12049, EC 2.3.1.-). Catalysed by acyl carrier protein: MMAR_0173, acpM (MMAR_3337), MMAR_3492, MMAR_4969.
* Indoleglycerol phosphate <=> Indole. Indoleglycerol phosphate <=> Indole + D-Glyceraldehyde 3-phosphate (R02340, EC 4.2.1.20). Catalysed by tryptophan synthase alpha chain: trpA; tryptophan synthase beta chain: trpB.
* L-Methionine <=> S-Adenosyl-L-methionine. Orthophosphate + Diphosphate + S-Adenosyl-L-methionine <=> ATP + L-Methionine + H2O (R00177, EC 2.5.1.6). Catalysed by S-adenosylmethionine synthetase: metK (MMAR_2205).
* L-4-Hydroxyphenylglycine + L-Arginine + L-Serine <=> Nocardicin G. 5 ATP + 3 L-4-Hydroxyphenylglycine + L-Arginine + L-Serine + H2O <=> 5 AMP + 5 Diphosphate + Nocardicin G + L-4-Hydroxyphenylglycyl-L-arginine (R10880). Catalysed by MbtH protein: mbtH_1 (MMAR_3696).
* Fe-coproporphyrin III <=> Heme. Fe-coproporphyrin III + 2 Hydrogen peroxide <=> Heme + 2 CO2 + 4 H2O (R11522, EC 1.3.98.5). Catalysed by hydrogen peroxide-dependent heme synthase: MMAR_2040.
* L-Arogenate <=> L-Phenylalanine. L-Arogenate <=> L-Phenylalanine + H2O + CO2 (R00691, EC 4.2.1.51). Catalysed by prephenate dehydratase: pheA.
* Lanosterol <=> 4,4-Dimethyl-5alpha-cholesta-8,14,24-trien-3beta-ol. Lanosterol + 6 Reduced ferredoxin + 6 H+ + 3 Oxygen <=> 4,4-Dimethyl-5alpha-cholesta-8,14,24-trien-3beta-ol + Formate + 6 Oxidized ferredoxin + 4 H2O (R12323, EC 1.14.15.36). Catalysed by sterol 14alpha-demethylase: cyp51B1.
* Acyl-carrier protein + Malonyl-CoA <=> Malonyl-[acyl-carrier protein]. Malonyl-CoA + Acyl-carrier protein <=> CoA + Malonyl-[acyl-carrier protein] (R01626, EC 2.3.1.39). Catalysed by [acyl-carrier-protein] S-malonyltransferase: fabD2 (MMAR_0986), fabD (MMAR_3336).
* Links Long-chain acyl-[acyl-carrier protein] + Malonyl-[acyl-carrier protein] and Acyl-carrier protein + Long-chain 3-oxoacyl-[acyl-carrier protein]. Long-chain acyl-[acyl-carrier protein] + Malonyl-[acyl-carrier protein] <=> Long-chain 3-oxoacyl-[acyl-carrier protein] + CO2 + Acyl-carrier protein (R13258, EC 2.3.1.293). Catalysed by meromycolic acid 3-oxoacyl-[acyl-carrier protein] synthase I: kasA (MMAR_3338).
* Links Very-long-chain acyl-[acyl-carrier protein] + Malonyl-[acyl-carrier protein] and Acyl-carrier protein + Very-long-chain 3-oxoacyl-[acyl-carrier protein]. Very-long-chain acyl-[acyl-carrier protein] + Malonyl-[acyl-carrier protein] <=> Very-long-chain 3-oxoacyl-[acyl-carrier protein] + CO2 + Acyl-carrier protein (R13262, EC 2.3.1.293). Catalysed by meromycolic acid 3-oxoacyl-[acyl-carrier protein] synthase I: kasA.
* Ultra-long-chain mono-unsaturated acyl-[acyl-carrier protein] + Malonyl-[acyl-carrier protein] <=> Ultra-long-chain mono-unsaturated 3-oxo-fatty acyl-[acyl-carrier protein]. Ultra-long-chain mono-unsaturated acyl-[acyl-carrier protein] + Malonyl-[acyl-carrier protein] <=> Ultra-long-chain mono-unsaturated 3-oxo-fatty acyl-[acyl-carrier protein] + CO2 + Acyl-carrier protein (R13266, EC 2.3.1.293). Catalysed by meromycolic acid 3-oxoacyl-[acyl-carrier protein] synthase I: kasA.
* Ultra-long-chain mono-unsaturated 3-oxo-fatty acyl-[acyl-carrier protein] <=> Ultra-long-chain mono-unsaturated (3R)-3-hydroxyacyl-[acyl-carrier protein]. Ultra-long-chain mono-unsaturated (3R)-3-hydroxyacyl-[acyl-carrier protein] + NADP+ <=> Ultra-long-chain mono-unsaturated 3-oxo-fatty acyl-[acyl-carrier protein] + NADPH + H+ (R13267, EC 1.1.1.-). Catalysed by meromycolic acid 3-oxoacyl-[acyl-carrier protein] reductase: fabG1 (MMAR_2289).
* Ultra-long-chain mono-unsaturated (3R)-3-hydroxyacyl-[acyl-carrier protein] <=> Ultra-long-chain mono-unsaturated trans-2-enoyl-[acyl-carrier protein]. Ultra-long-chain mono-unsaturated (3R)-3-hydroxyacyl-[acyl-carrier protein] <=> Ultra-long-chain mono-unsaturated trans-2-enoyl-[acyl-carrier protein] + H2O (R13268, EC 4.2.1.-). Catalysed by meromycolic acid (3R)-3-hydroxyacyl-[acyl-carrier protein] dehydratase HadA: MMAR_0968; meromycolic acid (3R)-3-hydroxyacyl-[acyl-carrier protein] dehydratase HadB: MMAR_0969; meromycolic acid (3R)-3-hydroxyacyl-[acyl-carrier protein] dehydratase HadAB: MMAR_0106.
* Ultra-long-chain mono-unsaturated trans-2-enoyl-[acyl-carrier protein] <=> Ultra-long-chain mono-unsaturated acyl-[acyl-carrier protein]. Ultra-long-chain mono-unsaturated acyl-[acyl-carrier protein] + NAD+ <=> Ultra-long-chain mono-unsaturated trans-2-enoyl-[acyl-carrier protein] + NADH + H+ (R13269, EC 1.3.1.118). Catalysed by meromycolic acid enoyl-[acyl-carrier protein] reductase: inhA (MMAR_2290).
* Ultra-long-chain di-unsaturated acyl-[acyl-carrier protein] + Malonyl-[acyl-carrier protein] <=> Ultra-long-chain di-unsaturated 3-oxo-fatty acyl-[acyl-carrier protein]. Ultra-long-chain di-unsaturated acyl-[acyl-carrier protein] + Malonyl-[acyl-carrier protein] <=> Ultra-long-chain di-unsaturated 3-oxo-fatty acyl-[acyl-carrier protein] + CO2 + Acyl-carrier protein (R13270, EC 2.3.1.294). Catalysed by meromycolic acid 3-oxoacyl-[acyl-carrier protein] synthase II: kasB (MMAR_3339).
* Ultra-long-chain di-unsaturated 3-oxo-fatty acyl-[acyl-carrier protein] <=> Ultra-long-chain di-unsaturated (3R)-3-hydroxyacyl-[acyl-carrier protein]. Ultra-long-chain di-unsaturated (3R)-3-hydroxyacyl-[acyl-carrier protein] + NADP+ <=> Ultra-long-chain di-unsaturated 3-oxo-fatty acyl-[acyl-carrier protein] + NADPH + H+ (R13271, EC 1.1.1.-). Catalysed by meromycolic acid 3-oxoacyl-[acyl-carrier protein] reductase: fabG1.
* Ultra-long-chain di-unsaturated (3R)-3-hydroxyacyl-[acyl-carrier protein] <=> Ultra-long-chain di-unsaturated trans-2-enoyl-[acyl-carrier protein]. Ultra-long-chain di-unsaturated (3R)-3-hydroxyacyl-[acyl-carrier protein] <=> Ultra-long-chain di-unsaturated trans-2-enoyl-[acyl-carrier protein] + H2O (R13272, EC 4.2.1.-). Catalysed by meromycolic acid (3R)-3-hydroxyacyl-[acyl-carrier protein] dehydratase HadB: MMAR_0969; meromycolic acid (3R)-3-hydroxyacyl-[acyl-carrier protein] dehydratase HadC: MMAR_0970; meromycolic acid (3R)-3-hydroxyacyl-[acyl-carrier protein] dehydratase HadD: MMAR_0832.
* Ultra-long-chain di-unsaturated trans-2-enoyl-[acyl-carrier protein] <=> Ultra-long-chain di-unsaturated acyl-[acyl-carrier protein]. Ultra-long-chain di-unsaturated acyl-[acyl-carrier protein] + NAD+ <=> Ultra-long-chain di-unsaturated trans-2-enoyl-[acyl-carrier protein] + NADH + H+ (R13273, EC 1.3.1.118). Catalysed by meromycolic acid enoyl-[acyl-carrier protein] reductase: inhA.
* Acetyl-CoA <=> Malonyl-CoA. ATP + Acetyl-CoA + HCO3- <=> ADP + Orthophosphate + Malonyl-CoA (R00742, EC 6.4.1.2). Catalysed by acetyl-CoA carboxylase biotin carboxyl carrier protein: MMAR_1336; acetyl-CoA/propionyl-CoA/long-chain acyl-CoA carboxylase, biotin carboxylase, biotin carboxyl carrier protein: accA3 (MMAR_1251); acetyl-CoA/propionyl-CoA carboxylase carboxyl transferase subunit: accD6 (MMAR_3340).
* Acetaldehyde <=> Acetate. Acetaldehyde + NAD+ + H2O <=> Acetate + NADH + H+ (R00710, EC 1.2.1.3). Catalysed by aldehyde dehydrogenase (NAD+): MMAR_0359, MMAR_0472, MMAR_2875, MMAR_3965, aldA_1 (MMAR_4246), aldA_2 (MMAR_4322), MMAR_4714, aldA (MMAR_4928).
* Acetate <=> Acetyl-CoA. ATP + Acetate + CoA <=> AMP + Diphosphate + Acetyl-CoA (R00235, EC 6.2.1.1). Catalysed by acetyl-CoA synthetase: acs_1 (MMAR_3488), acs (MMAR_5155).
* Propanoyl-CoA + Acetyl-CoA <=> 2-Methylacetoacetyl-CoA. Propanoyl-CoA + Acetyl-CoA <=> CoA + 2-Methylacetoacetyl-CoA (R00927, EC 2.3.1.16). Catalysed by acetyl-CoA acyltransferase: fadA5, fadA6_1, ltp1_1, fadA6_4, ltp1, fadA6_3, fadA6_2.
* cis-beta-D-Glucosyl-2-hydroxycinnamate <=> cis-2-Hydroxycinnamate. cis-beta-D-Glucosyl-2-hydroxycinnamate + H2O <=> cis-2-Hydroxycinnamate + D-Glucose (R04998, EC 3.2.1.21). Catalysed by beta-glucosidase: bglS (MMAR_0430).
* Acetaldehyde <=> Acetate. Acetaldehyde + NADP+ + H2O <=> Acetate + NADPH + H+ (R00711, EC 1.2.1.-). Catalysed by aldehyde dehydrogenase: putA_1 (MMAR_0780), MMAR_4912.
* Malonyl-CoA <=> Dodecanoyl-[acyl-carrier protein]. Malonyl-CoA + Acetyl-CoA <=> Dodecanoyl-[acyl-carrier protein] (R11671). Catalysed by 3-oxoacyl-[acyl-carrier protein] reductase: MMAR_0306, fabG4 (MMAR_0503), MMAR_1568, MMAR_2633, MMAR_3383, fab (MMAR_4033), MMAR_4756, MMAR_5288; [acyl-carrier-protein] S-malonyltransferase: fabD2, fabD.
* Pyruvate <=> Phosphoenolpyruvate. ATP + Pyruvate + H2O <=> AMP + Phosphoenolpyruvate + Orthophosphate (R00199, EC 2.7.9.2). Catalysed by pyruvate, water dikinase: MMAR_3410.
* Pyruvate <=> Phosphoenolpyruvate. ATP + Pyruvate <=> ADP + Phosphoenolpyruvate (R00200, EC 2.7.1.40). Catalysed by pyruvate kinase: pykA (MMAR_2420).
* Pyruvate <=> Acetyl-CoA. Pyruvate + CoA + NAD+ <=> Acetyl-CoA + CO2 + NADH + H+ (R00209, EC 1.2.1.104). Catalysed by pyruvate dehydrogenase E1 component subunit alpha: MMAR_3489; pyruvate dehydrogenase E1 component subunit beta: MMAR_3490; pyruvate dehydrogenase E1 component: aceE (MMAR_3334), aceE_1 (MMAR_4046); dihydrolipoyl dehydrogenase: lpd; pyruvate dehydrogenase E2 component (dihydrolipoyllysine-residue acetyltransferase): sucB (MMAR_3260), MMAR_3491.
* Pyruvate <=> Acetyl-CoA. 2 Reduced ferredoxin + Acetyl-CoA + CO2 + 2 H+ <=> 2 Oxidized ferredoxin + Pyruvate + CoA (R01196, EC 1.2.7.1, 1.2.7.11). Catalysed by 2-oxoglutarate/2-oxoacid ferredoxin oxidoreductase subunit alpha: porA (MMAR_3803); 2-oxoglutarate/2-oxoacid ferredoxin oxidoreductase subunit beta: porB (MMAR_3802); pyruvate-ferredoxin/flavodoxin oxidoreductase: MMAR_3408.
* Oxaloacetate <=> Phosphoenolpyruvate. GTP + Oxaloacetate <=> GDP + Phosphoenolpyruvate + CO2 (R00431, EC 4.1.1.32). Catalysed by phosphoenolpyruvate carboxykinase (GTP): pckA (MMAR_0451).
* Oxaloacetate <=> Phosphoenolpyruvate. ITP + Oxaloacetate <=> IDP + Phosphoenolpyruvate + CO2 (R00726, EC 4.1.1.32). Catalysed by phosphoenolpyruvate carboxykinase (GTP): pckA.
* Sinapyl alcohol <=> Syringyl lignin (R03919, EC 1.11.1.21). Catalysed by catalase-peroxidase: katG (MMAR_2914).
* Dopamine <=> 3,4-Dihydroxyphenylacetaldehyde. Dopamine + H2O + Oxygen <=> 3,4-Dihydroxyphenylacetaldehyde + Ammonia + Hydrogen peroxide (R04300, EC 1.4.3.21, 1.4.3.4). Catalysed by monoamine oxidase: aofH (MMAR_1389), aofH_1 (MMAR_3362); primary-amine oxidase: maoX (MMAR_2608).
* L-Tyrosine <=> 3-(4-Hydroxyphenyl)pyruvate. L-Tyrosine + 2-Oxoglutarate <=> 3-(4-Hydroxyphenyl)pyruvate + L-Glutamate (R00734, EC 2.6.1.9). Catalysed by histidinol-phosphate aminotransferase: hisC1, cobC, hisC2.
* Coniferyl alcohol <=> Guaiacyl lignin (R02596, EC 1.11.1.21). Catalysed by catalase-peroxidase: katG.
* 4-Coumaryl alcohol <=> p-Hydroxyphenyl lignin (R04007, EC 1.11.1.21). Catalysed by catalase-peroxidase: katG.
* Isopentenyl diphosphate + Geranyl diphosphate <=> 2-cis,6-trans-Farnesyl diphosphate. Geranyl diphosphate + Isopentenyl diphosphate <=> 2-cis,6-trans-Farnesyl diphosphate + Diphosphate (R08528, EC 2.5.1.68). Catalysed by short-chain Z-isoprenyl diphosphate synthase: uppS (MMAR_4380).
* 2-cis,6-trans-Farnesyl diphosphate <=> trans,octacis-Decaprenyl diphosphate. 2-cis,6-trans-Farnesyl diphosphate + 7 Isopentenyl diphosphate <=> trans,octacis-Decaprenyl diphosphate + 7 Diphosphate (R09244, EC 2.5.1.86). Catalysed by trans,polycis-decaprenyl diphosphate synthase: MMAR_3671.
* Dimethylallyl diphosphate <=> tRNA containing 6-isopentenyladenosine. Dimethylallyl diphosphate + tRNA adenine <=> Diphosphate + tRNA containing 6-isopentenyladenosine (R01122, EC 2.5.1.75). Catalysed by tRNA dimethylallyltransferase: miaA_1 (MMAR_1561), miaA (MMAR_1986).
* Dimethylallyl diphosphate <=> 1-Hydroxy-2-methyl-2-butenyl 4-diphosphate. Dimethylallyl diphosphate + 2 Oxidized ferredoxin + H2O <=> 1-Hydroxy-2-methyl-2-butenyl 4-diphosphate + 2 Reduced ferredoxin + 2 H+ (R08210, EC 1.17.7.4). Catalysed by 4-hydroxy-3-methylbut-2-en-1-yl diphosphate reductase: lytB2, ispH.
* Menaquinone <=> Menaquinol. Menaquinone + H+ + NADH <=> Menaquinol + NAD+ (R02964, EC 1.6.5.2). Catalysed by NAD(P)H dehydrogenase (quinone): MMAR_1713.
* 2,3-Dihydroxybenzoate <=> Enterochelin. 6 ATP + 3 2,3-Dihydroxybenzoate + 3 L-Serine <=> Enterochelin + 6 AMP + 6 Diphosphate (R07644, EC 6.3.2.14). Catalysed by enterobactin synthetase component D / holo-[acyl-carrier protein] synthase: pptII (MMAR_1916).
* Isochorismate <=> Salicylate. Isochorismate <=> Salicylate + Pyruvate (R06602, EC 4.2.99.21). Catalysed by salicylate synthetase: mbtI (MMAR_3706).
* Phylloquinol <=> Phylloquinone. Phylloquinone + NADH + H+ <=> Phylloquinol + NAD+ (R03816, EC 1.6.5.2). Catalysed by NAD(P)H dehydrogenase (quinone): MMAR_1713.
* (S)-2-Acetolactate <=> (R)-Acetoin. (S)-2-Acetolactate <=> (R)-Acetoin + CO2 (R02948, EC 4.1.1.5). Catalysed by acetolactate decarboxylase: MMAR_1507.
* L-Valine <=> 3-Methyl-2-oxobutanoic acid. L-Valine + Pyruvate <=> 3-Methyl-2-oxobutanoic acid + L-Alanine (R01215, EC 2.6.1.66). Catalysed by alanine-synthesizing transaminase: aspC (MMAR_0610).
* 2-Oxoglutarate <=> Succinyl-CoA. 2 Reduced ferredoxin + Succinyl-CoA + CO2 + 2 H+ <=> 2 Oxidized ferredoxin + 2-Oxoglutarate + CoA (R01197, EC 1.2.7.11, 1.2.7.3). Catalysed by 2-oxoglutarate/2-oxoacid ferredoxin oxidoreductase subunit alpha: porA; 2-oxoglutarate/2-oxoacid ferredoxin oxidoreductase subunit beta: porB.
* 2-Oxoglutarate <=> Succinyl-CoA. 2-Oxoglutarate + CoA + NAD+ <=> Succinyl-CoA + CO2 + NADH + H+ (R08549, EC 1.2.1.105). Catalysed by dihydrolipoyl dehydrogenase: lpd; multifunctional 2-oxoglutarate metabolism enzyme: kgd (MMAR_4194).
* L-Glutamate <=> 2-Oxoglutarate. 2 L-Glutamate + NADP+ <=> L-Glutamine + 2-Oxoglutarate + NADPH + H+ (R00114, EC 1.4.1.13). Catalysed by glutamate synthase (NADPH) large chain: gltB (MMAR_5413); glutamate synthase (NADPH) small chain: gltD (MMAR_5412).
* L-Glutamate <=> L-Glutamyl 5-phosphate. ATP + L-Glutamate <=> ADP + L-Glutamyl 5-phosphate (R00239, EC 2.7.2.11). Catalysed by glutamate 5-kinase: proB (MMAR_3764).
* L-Glutamate <=> N-Acetyl-L-glutamate. Acetyl-CoA + L-Glutamate <=> CoA + N-Acetyl-L-glutamate (R00259, EC 2.3.1.1). Catalysed by amino-acid N-acetyltransferase: MMAR_1968; glutamate N-acetyltransferase / amino-acid N-acetyltransferase: argJ (MMAR_2463); N-acetylglutamate synthase: MMAR_0743.
* N-Acetyl-L-glutamate <=> N-Acetyl-L-glutamate 5-phosphate. ATP + N-Acetyl-L-glutamate <=> ADP + N-Acetyl-L-glutamate 5-phosphate (R02649, EC 2.7.2.8). Catalysed by acetylglutamate kinase: argB (MMAR_2464).
* L-Glutamate + L-Aspartate 4-semialdehyde <=> 2-Oxoglutarate + L-2,4-Diaminobutanoate (R06977, EC 2.6.1.76). Catalysed by diaminobutyrate-2-oxoglutarate transaminase: gabT_2 (MMAR_0166).
* Links L-2,4-Diaminobutanoate and 1,3-Diaminopropane. L-2,4-Diaminobutanoate <=> 1,3-Diaminopropane + CO2 (R07650, EC 4.1.1.86). Catalysed by L-2,4-diaminobutyrate decarboxylase: MMAR_0167.
* Uroporphyrinogen I <=> Coproporphyrinogen I. Uroporphyrinogen I <=> Coproporphyrinogen I + 4 CO2 (R04972, EC 4.1.1.37). Catalysed by uroporphyrinogen decarboxylase: hemE.
* Coproporphyrinogen III <=> Coproporphyrin III. Coproporphyrinogen III + 3 Oxygen <=> Coproporphyrin III + 3 Hydrogen peroxide (R04178, EC 1.3.3.15). Catalysed by protoporphyrinogen/coproporphyrinogen III oxidase: hemY.
* Protoporphyrin <=> Magnesium protoporphyrin. ATP + Protoporphyrin + Magnesium cation + H2O <=> ADP + Orthophosphate + Magnesium protoporphyrin + 2 H+ (R03877, EC 6.6.1.1). Catalysed by magnesium chelatase subunit D: MMAR_1883; magnesium chelatase subunit I: MMAR_4541.
* Heme <=> Heme O. Heme + H2O + trans,trans-Farnesyl diphosphate <=> Heme O + Diphosphate (R07411, EC 2.5.1.141). Catalysed by heme o synthase: ctaB (MMAR_2255).
* Heme O <=> Heme A. Heme O + H2O + 2 Acceptor <=> Heme A + 2 Reduced acceptor (R07412, EC 1.17.99.9). Catalysed by heme a synthase: MMAR_2261.
* 3-Phospho-D-glycerate <=> 3-Phospho-D-glyceroyl phosphate. ATP + 3-Phospho-D-glycerate <=> ADP + 3-Phospho-D-glyceroyl phosphate (R01512, EC 2.7.2.3). Catalysed by phosphoglycerate kinase: pgk (MMAR_2240).
* 3-Phospho-D-glycerate <=> 3-Phosphonooxypyruvate. 3-Phospho-D-glycerate + NAD+ <=> 3-Phosphonooxypyruvate + NADH + H+ (R01513, EC 1.1.1.95). Catalysed by D-3-phosphoglycerate dehydrogenase / 2-oxoglutarate reductase: serA2 (MMAR_1065), serA1 (MMAR_1715).
* L-Serine <=> Pyruvate. L-Serine <=> Pyruvate + Ammonia (R00220, EC 4.3.1.17, 4.3.1.19). Catalysed by L-serine dehydratase: sdaA (MMAR_0207); threonine dehydratase: ilvA (MMAR_2374).
* L-Serine <=> O-Phospho-L-serine. O-Phospho-L-serine + H2O <=> L-Serine + Orthophosphate (R00582, EC 3.1.3.3). Catalysed by phosphoserine phosphatase: serB2 (MMAR_1652).
* O-Phospho-L-serine <=> 3-Phosphonooxypyruvate. O-Phospho-L-serine + 2-Oxoglutarate <=> 3-Phosphonooxypyruvate + L-Glutamate (R04173, EC 2.6.1.52). Catalysed by phosphoserine aminotransferase: serC (MMAR_4648).
* L-Serine <=> L-Cysteine. L-Serine + Hydrogen sulfide <=> L-Cysteine + H2O (R00891, EC 4.2.1.22). Catalysed by cystathionine beta-synthase: cbs (MMAR_4390).
* L-Serine <=> L-Cystathionine. L-Serine + L-Homocysteine <=> L-Cystathionine + H2O (R01290, EC 4.2.1.22). Catalysed by cystathionine beta-synthase: cbs.
* L-Cystathionine <=> L-Homocysteine. L-Cystathionine + H2O <=> L-Homocysteine + Ammonia + Pyruvate (R01286, EC 4.4.1.13). Catalysed by cysteine-S-conjugate beta-lyase: MMAR_3453.
* L-Homocysteine <=> L-Methionine. 5-Methyltetrahydrofolate + L-Homocysteine <=> Tetrahydrofolate + L-Methionine (R00946, EC 2.1.1.13). Catalysed by 5-methyltetrahydrofolate--homocysteine methyltransferase: metH (MMAR_4825).
* 2-(2'-Methylthio)ethylmalic acid <=> 3-(2'-Methylthio)ethylmalic acid (R08620, EC 4.2.1.170). Catalysed by 3-isopropylmalate/(R)-2-methylmalate dehydratase large subunit: leuC.
* 2-Oxo-5-methylthiopentanoic acid <=> Homomethionine. 2-Oxo-5-methylthiopentanoic acid + L-Amino acid <=> Homomethionine + 2-Oxo acid (R08622, EC 2.6.1.-). Catalysed by branched-chain amino acid aminotransferase: ilvE.
* L-Homocysteine <=> L-Methionine. 5-Methyltetrahydropteroyltri-L-glutamate + L-Homocysteine <=> Tetrahydropteroyltri-L-glutamate + L-Methionine (R04405, EC 2.1.1.14). Catalysed by 5-methyltetrahydropteroyltriglutamate--homocysteine methyltransferase: metE (MMAR_4328).
* D-Glycerate <=> 2-Phospho-D-glycerate. D-Glycerate + ATP <=> 2-Phospho-D-glycerate + ADP (R08572, EC 2.7.1.165). Catalysed by glycerate 2-kinase: MMAR_3249.
* 2-Phospho-D-glycerate <=> Phosphoenolpyruvate. 2-Phospho-D-glycerate <=> Phosphoenolpyruvate + H2O (R00658, EC 4.2.1.11). Catalysed by enolase 1/2/3: eno (MMAR_4462).
* 2-Phospho-D-glycerate <=> 3-Phospho-D-glycerate (R01518, EC 5.4.2.11). Catalysed by 2,3-bisphosphoglycerate-dependent phosphoglycerate mutase: gpm1 (MMAR_0814).
* Ammonia <=> L-Glutamine. L-Glutamine + H2O <=> L-Glutamate + Ammonia (R00256, EC 3.5.1.2, 6.3.5.5). Catalysed by glutaminase: glsA (MMAR_1548); carbamoyl-phosphate synthase large subunit: carB; carbamoyl-phosphate synthase small subunit: carA; phosphoribosylformylglycinamidine synthase subunit PurQ / glutaminase: purQ (MMAR_4897).
* L-Proline <=> (S)-1-Pyrroline-5-carboxylate. L-Proline + NAD+ <=> (S)-1-Pyrroline-5-carboxylate + NADH + H+ (R01248, EC 1.5.1.2). Catalysed by pyrroline-5-carboxylate reductase: proC (MMAR_0826).
* L-Proline <=> (S)-1-Pyrroline-5-carboxylate. L-Proline + NADP+ <=> (S)-1-Pyrroline-5-carboxylate + NADPH + H+ (R01251, EC 1.5.1.2). Catalysed by pyrroline-5-carboxylate reductase: proC.
* L-Proline <=> (S)-1-Pyrroline-5-carboxylate. L-Proline + Quinone <=> (S)-1-Pyrroline-5-carboxylate + Hydroquinone (R01253, EC 1.5.5.2). Catalysed by proline dehydrogenase: putA (MMAR_4252).
* ATP + Glycerol <=> ADP + sn-Glycerol 3-phosphate (R00847, EC 2.7.1.30). Catalysed by glycerol kinase: glpK (MMAR_5208).
* Links sn-Glycerol 3-phosphate and Glycerol. sn-Glycerol 3-phosphate + H2O <=> Glycerol + Orthophosphate (R00841, EC 3.1.3.21). Catalysed by glycerol-1-phosphatase: MMAR_2497.
* Links 1-Acylglycerol and Glycerol. 1-Acylglycerol + H2O <=> Glycerol + Fatty acid (R01351, EC 3.1.1.23). Catalysed by acylglycerol lipase: MMAR_0427.
* Links D-Glyceraldehyde and D-Glycerate. D-Glyceraldehyde + NAD+ + H2O <=> D-Glycerate + NADH + H+ (R01752, EC 1.2.1.3). Catalysed by aldehyde dehydrogenase (NAD+): MMAR_0359, MMAR_0472, MMAR_2875, MMAR_3965, aldA_1, aldA_2, MMAR_4714, aldA.
* Links Triacylglycerol and 1,2-Diacyl-sn-glycerol. Triacylglycerol + H2O <=> 1,2-Diacyl-sn-glycerol + Fatty acid (R02250, EC 3.1.1.3). Catalysed by triacylglycerol lipase: MMAR_1547.
* Phosphatidate <=> CDP-diacylglycerol. CDP-diacylglycerol + H2O <=> CMP + Phosphatidate (R01797, EC 3.6.1.26). Catalysed by CDP-diacylglycerol pyrophosphatase: cdh (MMAR_3445).
* CDP-diacylglycerol <=> Phosphatidylserine. CDP-diacylglycerol + L-Serine <=> CMP + Phosphatidylserine (R01800, EC 2.7.8.8). Catalysed by CDP-diacylglycerol---serine O-phosphatidyltransferase: pssA (MMAR_0753).
* Phosphatidylserine <=> Phosphatidylethanolamine. Phosphatidylserine <=> Phosphatidylethanolamine + CO2 (R02055, EC 4.1.1.65). Catalysed by phosphatidylserine decarboxylase: psd (MMAR_0754).
* Phosphatidate <=> CDP-diacylglycerol. CTP + Phosphatidate <=> Diphosphate + CDP-diacylglycerol (R01799, EC 2.7.7.41). Catalysed by phosphatidate cytidylyltransferase: cdsA (MMAR_1828).
* Phosphatidate <=> 1-Acyl-sn-glycerol 3-phosphate. Phosphatidate + CoA <=> 1-Acyl-sn-glycerol 3-phosphate + Acyl-CoA (R02241, EC 2.3.1.51). Catalysed by 1-acyl-sn-glycerol-3-phosphate acyltransferase: MMAR_3226.
* Phosphatidylcholine <=> 1,2-Diacyl-sn-glycerol. Phosphatidylcholine + H2O <=> 1,2-Diacyl-sn-glycerol + Choline phosphate (R01312, EC 3.1.4.3). Catalysed by phospholipase C: plcB_3 (MMAR_0284), plcB_2 (MMAR_1485), plcB (MMAR_3566), plcB_5 (MMAR_3656), plcB_4 (MMAR_3657), plcB_1 (MMAR_3823), plcB_6 (MMAR_4722).
* 1,2-Diacyl-sn-glycerol <=> Phosphatidate. ATP + 1,2-Diacyl-sn-glycerol <=> ADP + Phosphatidate (R02240, EC 2.7.1.107). Catalysed by diacylglycerol kinase (ATP): MMAR_3345.
* Links Triacylglycerol and 1,2-Diacyl-sn-glycerol. Triacylglycerol + CoA <=> 1,2-Diacyl-sn-glycerol + Acyl-CoA (R02251, EC 2.3.1.20). Catalysed by wax synthase / diacylglycerol O-acyltransferase: MMAR_0464, MMAR_0529, MMAR_1157, MMAR_1311, MMAR_1519, MMAR_1605, MMAR_1809, MMAR_2073, MMAR_2231, MMAR_2598, MMAR_2599, MMAR_2634, MMAR_2649, MMAR_3298, MMAR_3329, MMAR_3330, MMAR_3403, MMAR_3406, MMAR_3431, MMAR_3835, MMAR_4955, MMAR_5271, MMAR_5278; diacylglycerol O-acyltransferase / trehalose O-mycolyltransferase / mycolyltransferase Ag85: fbpC (MMAR_0328), fbpB (MMAR_2777), fbpC_2 (MMAR_4556), fbpA (MMAR_5368).
* Phosphatidylethanolamine <=> 1,2-Diacyl-sn-glycerol. Phosphatidylethanolamine + H2O <=> 1,2-Diacyl-sn-glycerol + Ethanolamine phosphate (R02052, EC 3.1.4.3). Catalysed by phospholipase C: plcB_3, plcB_2, plcB, plcB_5, plcB_4, plcB_1, plcB_6.
* ADP <=> ATP. ATP + NDP <=> ADP + Nucleoside triphosphate (R00331, EC 2.7.4.6). Catalysed by nucleoside-diphosphate kinase: ndkA (MMAR_3769).
* L-Ornithine <=> L-Glutamate 5-semialdehyde. L-Ornithine + 2-Oxoglutarate <=> L-Glutamate 5-semialdehyde + L-Glutamate (R00667, EC 2.6.1.13). Catalysed by ornithine--oxo-acid transaminase: rocD (MMAR_3622).

This pathway is Biosynthesis of secondary metabolites - Mycobacterium marinum M.
KEGG pathway mmi01110
